A KEGG organism pathway
Organism: Brachyspira pilosicoli B2904 (Prokaryotes > Bacteria > Spirochaetota > Brachyspira)
Projected from a reference pathway through KEGG orthologs, so not all of it need apply to this organism.

Reaction sequence 1 (genes listed for only part of it):
1. D-Glucose 1-phosphate => UDP-glucose. Reaction R00289. No gene is listed for this step.
2. UDP-glucose => Amylose. Reaction R00292. No gene is listed for this step.
3. From the substrate of step 1: D-Glucose 1-phosphate => ADP-glucose. ATP + D-Glucose 1-phosphate <=> Diphosphate + ADP-glucose (R00948, EC 2.7.7.27). Catalysed by glucose-1-phosphate adenylyltransferase: B2904_orf1236.
4. ADP-glucose => Amylose. ADP-glucose + Amylose <=> ADP + Amylose (R02421, EC 2.4.1.21). Catalysed by starch synthase: glgA (B2904_orf1825), B2904_orf855.
5. Amylose <=> Starch (R02110, EC 2.4.1.18). Catalysed by 1,4-alpha-glucan branching enzyme: B2904_orf2550.

Reaction sequence 2:
1. Starch => D-Glucose 1-phosphate. Starch + Orthophosphate <=> Amylose + D-Glucose 1-phosphate (R02111, EC 2.4.1.1). Catalysed by glycogen phosphorylase: B2904_orf1507; 4-alpha-glucanotransferase: B2904_orf1554.
2. D-Glucose 1-phosphate <=> D-Glucose 6-phosphate (R08639, EC 5.4.2.2). Catalysed by phosphoglucomutase: B2904_orf2626.

Further reactions:
* D-Glucose 1-phosphate => CDP-glucose. CTP + D-Glucose 1-phosphate <=> Diphosphate + CDP-glucose (R00956, EC 2.7.7.33). Catalysed by glucose-1-phosphate cytidylyltransferase: B2904_orf115.
* D-Glucose => D-Glucose 6-phosphate. ATP + D-Glucose <=> ADP + D-Glucose 6-phosphate (R00299, EC 2.7.1.2). Catalysed by glucokinase: B2904_orf2275.
* D-Glucose 6-phosphate <=> D-Fructose 6-phosphate (R00771, EC 5.3.1.9). Catalysed by glucose-6-phosphate isomerase: pgi (B2904_orf1844).
* alpha,alpha'-Trehalose 6-phosphate => D-Glucose + D-Glucose 6-phosphate. H2O + alpha,alpha'-Trehalose 6-phosphate <=> D-Glucose + D-Glucose 6-phosphate (R00837, EC 3.2.1.122). Catalysed by maltose-6'-phosphate glucosidase: malH (B2904_orf1559).
* alpha,alpha-Trehalose => alpha,alpha'-Trehalose 6-phosphate. alpha,alpha-Trehalose + Protein N(pi)-phospho-L-histidine <=> alpha,alpha'-Trehalose 6-phosphate + Protein histidine (R02780, EC 2.7.1.201). Catalysed by sugar PTS system EIIA component: B2904_orf1934.
* Cellobiose => 6-Phospho-beta-D-glucosyl-(1,4)-D-glucose. Protein N(pi)-phospho-L-histidine + Cellobiose <=> Protein histidine + 6-Phospho-beta-D-glucosyl-(1,4)-D-glucose (R11172, EC 2.7.1.205). Catalysed by cellobiose PTS system EIIA component: B2904_orf2335; cellobiose PTS system EIIB component: B2904_orf2340; cellobiose PTS system EIIC component: B2904_orf1591, B2904_orf2338, B2904_orf2505, B2904_orf2506, B2904_orf2507.
* 6-Phospho-beta-D-glucosyl-(1,4)-D-glucose => D-Glucose 6-phosphate + D-Glucose. 6-Phospho-beta-D-glucosyl-(1,4)-D-glucose + H2O <=> D-Glucose + D-Glucose 6-phosphate (R00839, EC 3.2.1.86). Catalysed by 6-phospho-beta-glucosidase: B2904_orf2336; 6-phospho-beta-glucosidase: B2904_orf2337, B2904_orf2508, B2904_orf318.
* Starch <=> Dextrin + Maltose (R02112, EC 3.2.1.133). Catalysed by cyclomaltodextrinase / maltogenic alpha-amylase / neopullulanase: B2904_orf817.
* Maltose => D-Glucose. Maltose + H2O <=> 2 D-Glucose (R00028, EC 3.2.1.20). Catalysed by alpha-glucosidase: B2904_orf905.
* Maltose => Maltose 6'-phosphate. Protein N(pi)-phospho-L-histidine + Maltose <=> Protein histidine + Maltose 6'-phosphate (R04111, EC 2.7.1.208). Catalysed by alpha-glucoside PTS system EIICB component: B2904_orf1558; sugar PTS system EIIA component: B2904_orf1934; maltose/glucose PTS system EIICB component: B2904_orf859.
* Maltose 6'-phosphate => D-Glucose + D-Glucose 6-phosphate. H2O + Maltose 6'-phosphate <=> D-Glucose + D-Glucose 6-phosphate (R00838, EC 3.2.1.122). Catalysed by maltose-6'-phosphate glucosidase: malH.
* Maltose => D-Glucose + Amylose. Amylose + n D-Glucose <=> n Maltose (R05196, EC 2.4.1.25). Catalysed by 4-alpha-glucanotransferase: B2904_orf1554.
* Cyclomaltodextrin => Maltodextrin. Cyclomaltodextrin + H2O <=> Maltodextrin (R03122, EC 3.2.1.54). Catalysed by cyclomaltodextrinase / maltogenic alpha-amylase / neopullulanase: B2904_orf817.
* Maltodextrin => Maltose. Maltodextrin + H2O <=> Maltose (R11262, EC 3.2.1.133). Catalysed by cyclomaltodextrinase / maltogenic alpha-amylase / neopullulanase: B2904_orf817.
* Sucrose => D-Glucose + D-Fructose. Sucrose + H2O <=> D-Fructose + D-Glucose (R00801, EC 3.2.1.20, 3.2.1.26). Catalysed by alpha-glucosidase: B2904_orf905; beta-fructofuranosidase: B2904_orf402.
* Sucrose => Sucrose 6-phosphate. Sucrose + Protein N(pi)-phospho-L-histidine <=> Sucrose 6-phosphate + Protein histidine (R00811, EC 2.7.1.211). Catalysed by sucrose PTS system EIIBCA or EIIBC component: B2904_orf401.
* Sucrose 6-phosphate => D-Fructose + D-Glucose 6-phosphate. Sucrose 6-phosphate + H2O <=> D-Fructose + D-Glucose 6-phosphate (R03921, EC 3.2.1.26). Catalysed by beta-fructofuranosidase: B2904_orf402.

The pathway described above: Starch and sucrose metabolism - Brachyspira pilosicoli B2904
KEGG pathway bpj00500
Class: Metabolism > Carbohydrate metabolism

Modules complete in this genome:
* Glycogen biosynthesis, glucose-1P => glycogen/starch (M00854)
